Cardiolipin Biosynthesis CL(i-12:0/a-15:0/i-20:0/a-25:0)[rac] (SMP0363096)

Organism: Homo sapiens
Category: Metabolite Pathway / Metabolic

Summary:
Cardiolipin (CL) is an important component of the inner mitochondrial membrane where it constitutes about 20% of the total lipid composition. It is essential for the optimal function of numerous enzymes that are involved in mitochondrial energy metabolism (Wikipedia). Cardiolipin biosynthesis occurs mainly in the mitochondria, but there also exists an alternative synthesis route for CDP-diacylglycerol that takes place in the endoplasmic reticulum. This second route may supplement this pathway. All membrane-localized enzymes are coloured dark green in the image. First, dihydroxyacetone phosphate (or glycerone phosphate) from glycolysis is used by the cytosolic enzyme glycerol-3-phosphate dehydrogenase [NAD(+)] to synthesize sn-glycerol 3-phosphate. Second, the mitochondrial outer membrane enzyme glycerol-3-phosphate acyltransferase esterifies an acyl-group to the sn-1 position of sn-glycerol 3-phosphate to form 1-acyl-sn-glycerol 3-phosphate (lysophosphatidic acid or LPA). Third, the enzyme 1-acyl-sn-glycerol-3-phosphate acyltransferase converts LPA into phosphatidic acid (PA or 1,2-diacyl-sn-glycerol 3-phosphate) by esterifying an acyl-group to the sn-2 position of the glycerol backbone. PA is then transferred to the inner mitochondrial membrane to continue cardiolipin synthesis. Fourth, magnesium-dependent phosphatidate cytidylyltransferase catalyzes the conversion of PA into CDP-diacylglycerol. Fifth, CDP-diacylglycerol--glycerol-3-phosphate 3-phosphatidyltransferase synthesizes phosphatidylglycerophosphate (PGP). Sixth, phosphatidylglycerophosphatase and protein-tyrosine phosphatase dephosphorylates PGP to form phosphatidylglycerol (PG). Last, cardiolipin synthase catalyzes the synthesis of cardiolipin by transferring a phosphatidyl group from a second CDP-diacylglycerol to PG. It requires a divalent metal cation cofactor.

Reactions among these elements:
1. Dihydroxyacetone phosphate + NADH => Glycerol 3-phosphate + NAD; catalysed by Glycerol-3-phosphate dehydrogenase [NAD(+)], cytoplasmic (GPD1)
2. Isododecanoyl-CoA + Glycerol 3-phosphate => Coenzyme A + LysoPA(i-12:0/0:0); catalysed by Glycerol-3-phosphate acyltransferase (GPAM)
3. LysoPA(i-12:0/0:0) + Anteisopentadecanoyl-CoA => PA(i-12:0/a-15:0) + Coenzyme A; catalysed by 1-Acyl-sn-glycerol-3-phosphate acyltransferase epsilon (AGPAT5)
4. Cytidine triphosphate + PA(i-12:0/a-15:0) => Pyrophosphate + CDP-DG(i-12:0/a-15:0); catalysed by Phosphatidate cytidylyltransferase 2 (CDS2)
5. CDP-DG(i-12:0/a-15:0) + Glycerol 3-phosphate => PGP(i-12:0/a-15:0) + Cytidine monophosphate; catalysed by CDP-diacylglycerol--glycerol-3-phosphate 3-phosphatidyltransferase, mitochondrial (PGS1)

Proteins:
Glycerol-3-phosphate dehydrogenase [NAD(+)], cytoplasmic (GPD1, P21695); 1-Acyl-sn-glycerol-3-phosphate acyltransferase epsilon (AGPAT5, Q9NUQ2); Phosphatidate cytidylyltransferase 2 (CDS2, O95674); CDP-diacylglycerol--glycerol-3-phosphate 3-phosphatidyltransferase, mitochondrial (PGS1, Q32NB8); Phosphatidylglycerophosphatase and protein-tyrosine phosphatase 1 (PTPMT1, Q8WUK0); Cardiolipin synthase (CRLS1, Q9UJA2); Glycerol-3-phosphate acyltransferase

Genes in the diagram:
GPAM

Metabolites:
Anteisopentadecanoyl-CoA; CDP-DG(i-12:0/a-15:0); CDP-DG(i-20:0/a-25:0); Coenzyme A; Cytidine monophosphate; Cytidine triphosphate; Dihydroxyacetone phosphate; Glycerol 3-phosphate; Hydrogen Ion; Isododecanoyl-CoA; LysoPA(i-12:0/0:0); NAD; NADH; PA(i-12:0/a-15:0); PG(16:0/16:0); PGP(i-12:0/a-15:0); Phosphate; Pyrophosphate; Water

References:
PMID 16678169, PMID 21173190, PMID 22409430, PMID 16460752, PMID 24549054, PMID 7772607, PMID 14702039, PMID 17974005